One subsystem of 93061.132 (emmamglass/PATHGENN), a genome-scale metabolic model of Staphylococcus aureus subsp. aureus NCTC 8325: 22 reactions and 30 genes.
The model file names no subsystems; reactions are grouped by the subsystem or pathway that their identifiers have in BiGG, VMH, KEGG or MetaCyc, so a group may be only a fragment of its pathway.
Identifiers like lmx:LMOSLCC2372_1204 are KEGG genes, often of other species, which seem to stand in for this genome's matching genes.

- Adenosyl cobyrinate diamide + 4 H2O + 4 ATP + 4 L-Glutamine ⇌ Adenosylcobyric acid + 4 ADP + 4 Phosphate + 4 L-Glutamate + 4 H+ in the cytosol. adenosylcobyric acid synthase (glutamine-hydrolysing) (EC 6.3.5.10), encoded by lmx:LMOSLCC2372_1204.
- Dimethylbenzimidazole + Nicotinate ribonucleotide ⇌ alpha-Ribazole 5'-phosphate + H+ + Niacin in the cytosol. CobT (EC 2.4.2.21), encoded by bpsa:BBU_1201.
- H2O + alpha-Ribazole 5'-phosphate → alpha-Ribazole + Phosphate in the cytosol. alpha-ribazole 5-phosphate phosphatase (EC 3.1.3.73), encoded by thep:DYI95_010310 or mye:AB431_19055.
- UroporphyrinogenI + 4 H+ → CoproporphyrinogenI + 4 CO2 in the cytosol. RXN-10642 (EC 4.1.1.37), encoded by sau:SA1652.
- O2 + 4 H+ + 4 Fe2+ ⇌ 4 fe3 + 2 H2O in the cytosol. Ferroxidase, Iron Ii:Oxygen Oxidoreductase (EC 1.16.3.1), encoded by bsol:FSW04_14200 or boh:AKI39_23105.
- Cobalt-precorrin 5B + S-Adenosyl-L-methionine ⇌ Cobalt-precorrin 6 + S-Adenosyl-homocysteine + H+ in the cytosol. S-Adenosyl-L-Methionine:Cobalt-Precorrin-5B (C1)-Methyltransferase (EC 2.1.1.195), encoded by fpr:FP2_02770 or pth:PTH_0951 or fpa:FPR_29210.
- 2 S-Adenosyl-L-methionine + UroporphyrinogenIII ⇌ 2 S-Adenosyl-homocysteine + H+ + Precorrin 2 in the cytosol. Uroporphyrinogen Methyltransferase (EC 2.1.1.107), encoded by vpn:A21D_01517 or sao:SAOUHSC_02682.
- Precorrin 2 + NAD ⇌ NADH + 2 H+ + Sirohydrochlorin in the cytosol. S-Adenosyl-L-methionine:uroporphyrin-III C-methyltransferase (EC 1.3.1.76), encoded by sac:SACOL2638.
- Sirohydrochlorin + Fe2+ ⇌ Siroheme + 2 H+ in the cytosol. Sirohydrochlorin Ferrochelatase (EC 4.99.1.4), encoded by sac:SACOL2638.
- Co2+ + Sirohydrochlorin ⇌ Cobalt-precorrin 2 + 2 H+ in the cytosol. Anaerobic Cobalt Chelatase (EC 4.99.1.3), encoded by kal:KALB_1452 or scar:DWB96_02695.
- Cobalt-precorrin 8 ⇌ Cobyrinate + H+ in the cytosol. precorrin-8X methylmutase (EC 5.4.1.2, 5.4.99.60), encoded by mic:Mic7113_1764.
- Precorrin 8 + 3 H+ ⇌ Hydrogenobyrinate in the cytosol. Precorrin 8X 11,12-methylmutase (EC 5.4.1.2, 5.4.99.61), encoded by mic:Mic7113_1764.
- L-Glutamate1-semialdehyde ⇌ 5-Aminolevulinate in the cytosol. (S)-4-Amino-5-oxopentanoate 4,5-aminomutase (EC 5.4.3.8), encoded by sac:SACOL1922 or sac:SACOL1714.
- 2 5-Aminolevulinate → Porphobilinogen + 2 H2O + H+ in the cytosol. 5-Aminolevulinate hydro-lyase(adding 5-aminolevulinate and (EC 4.2.1.24), encoded by sau:SA1492.
- H2O + 4 Porphobilinogen → 4 NH3 + Hydroxymethylbilane in the cytosol. (4-[2-carboxyethyl]-3-[carboxymethyl]pyrrol-2-yl)methyltransferase (hydrolysing) (EC 2.5.1.61, 4.3.1.8), encoded by sac:SACOL1717.
- Hydroxymethylbilane ⇌ UroporphyrinogenIII + H2O in the cytosol. Hydroxymethylbilane hydro-lyase(cyclizing) (EC 4.2.1.75), encoded by ial:IALB_0540 or sam:MW1613.
- 4 H+ + UroporphyrinogenIII → CoproporphyrinogenIII + 4 CO2 in the cytosol. Uroporphyrinogen Iii Decarboxylase (EC 4.1.1.37), encoded by sau:SA1652.
- 2 S-Adenosyl-L-methionine + CoproporphyrinogenIII ⇌ 2 5'-Deoxyadenosine + 2 CO2 + 2 L-Methionine + ProtoporphyrinogenIX in the cytosol. Coproporphyrinogen-Iii:S-Adenosyl-L-Methionine Oxidoreductase(Decarboxylating) (EC 1.3.98.3, 1.3.99.22), encoded by cbv:U729_50 or bwh:A9C19_05950.
- 2 ProtoporphyrinogenIX + 3 O2 ⇌ 2 Protoporphyrin + 6 H2O in the cytosol. Protoporphyrinogen Oxidase (Ppox) (EC 1.3.3.4), encoded by sac:SACOL1887.
- Protoporphyrin + Fe2+ ⇌ Heme + 2 H+ in the cytosol. FCLT (EC 4.99.1.1), encoded by sao:SAOUHSC_01961 or soo:FBF35_02515.
- H2O + Heme + Farnesyldiphosphate ⇌ hemeO + PPi + H+ in the cytosol. Heme O Biosynthesis (EC 2.5.1.-), encoded by sah:SaurJH1_1198.
- Hydrogenobyrinate diamide + H2O + ATP + Co2+ ⇌ Cob(II)yrinate diamide + ADP + Phosphate + 5 H+ in the cytosol. Hydrogenobyrinic-Acid-A,C-Diamide:Cobalt Cobalt-Ligase (Adp-Forming) (EC 6.6.1.2), encoded by mmx:MmarC6_0756 or meta:Y590_25770.

Subsystem: Porphyrin and chlorophyll metabolism